P3_B12 (Mvgnu/glyclact): Glutamate metabolism
Organism: an organism or community that the file does not name
3 reactions and 4 genes.
The model file names no subsystems; reactions are grouped by the subsystem or pathway that their identifiers have in BiGG, VMH, KEGG or MetaCyc, so a group may be only a fragment of its pathway.

reaction | equation | compartment | EC | gene rule | PMID
GLNS: Glutamine synthetase | ATP + L-Glutamate + Ammonium -> ADP + L-Glutamine + H+ + Phosphate | cytosol | 6.3.1.2 | FGFGBCHD_02156 | -
GLUSy: Glutamate synthase (NADPH) | 2-Oxoglutarate + L-Glutamine + H+ + NADPH -> 2 L-Glutamate + NADP+ | cytosol | 1.4.1.13 | FGFGBCHD_01224 and FGFGBCHD_01225 | -
GLUDC: Glutamate Decarboxylase | L-Glutamate + H+ -> 4-Aminobutanoate + CO2 | cytosol | 4.1.1.15 | FGFGBCHD_01220 | -

Genes: FGFGBCHD_02156, FGFGBCHD_01220, FGFGBCHD_01224, FGFGBCHD_01225